Path2Models BMID000000140966: Naphthalene degradation
Organism: Chloroflexus aurantiacus (strain ATCC 29366 / DSM 635 / J-10-fl)
2 reactions and 4 genes.
The model assigns no subsystems; reactions are grouped by the KEGG pathway of their KEGG reaction, so a group may be only a fragment of its pathway. Arrows are two-way because the pipeline did not curate directions.

1. 1-hydroxymethylnaphthalene:NAD+ oxidoreductase, EC 1.1.1.1
   H(+) + NADH(2-) + 1-naphthaldehyde <-> (1-naphthyl)methanol + NAD(+)  (intracellular)
   Genes: Caur_1113 or Caur_2281 or Caur_2809 or Caur_3177

2. (2-naphthyl)methanol:NAD+ oxidoreductase, EC 1.1.1.1, 1.1.1.90
   H(+) + NADH(2-) + 2-naphthaldehyde <-> (2-naphthyl)methanol + NAD(+)  (intracellular)
   Genes: Caur_1113 or Caur_2281 or Caur_2809 or Caur_3177

Genes: Caur_1113, Caur_2281, Caur_2809, Caur_3177